C5-Branched dibasic acid metabolism in Thermotoga naphthophila (strain ATCC BAA-489 / DSM 13996 / JCM 10882 / RKU-10)
Subsystem of Path2Models BMID000000140794, a genome-scale metabolic model of Thermotoga naphthophila (strain ATCC BAA-489 / DSM 13996 / JCM 10882 / RKU-10). It holds 4 reactions and 6 genes.
The model assigns no subsystems; reactions are grouped by the KEGG pathway of their KEGG reaction, so a group may be only a fragment of its pathway. Arrows are two-way because the pipeline did not curate directions.

reaction | equation | compartment | EC | gene rule | PMID
R03898 | H2O + citraconate(2-) ⇌ D-erythro-3-methylmalate(2-) | intracellular | 4.2.1.35 | Tnap_0334 or Tnap_0335 | -
(2R,3S)-3-methylmalate:NAD+ oxidoreductase | NADH(2-) + CO(2) + 2-oxobutanoate ⇌ D-erythro-3-methylmalate(2-) + NAD(+) | intracellular | 1.1.1.85, 1.1.1.n5 | Tnap_0336 | -
(R)-2-Methylmalate hydro-lyase | H2O + citraconate(2-) ⇌ D-citramalate(2-) | intracellular | 4.2.1.35 | Tnap_0334 or Tnap_0335 | -
pyruvate:pyruvate acetaldehydetransferase (decarboxylating) | H(+) + 2 pyruvate ⇌ CO(2) + 2-acetyllactate | intracellular | 2.2.1.6, 4.1.3.18 | Tnap_0328 or Tnap_0329 or MetaCyc_GC5O_342_MONOMER | -